463025.4 (emmamglass/ProbioticsAndWomensHealth): Nicotinate and nicotinamide metabolism
Organism: Bordetella bronchialis
24 reactions and 52 genes.
The model file names no subsystems; reactions are grouped by the subsystem or pathway that their identifiers have in BiGG, VMH, KEGG or MetaCyc, so a group may be only a fragment of its pathway.
Gene identifiers with a prefix, such as bbro:BAU06_25040, appear to be sequence matches in KEGG and can belong to other species.

- NH3 + Maleate <=> Maleamate + H2O in the cytosol. Maleamate Amidohydrolase (EC 3.5.1.107), encoded by bbro:BAU06_25040 or bbro:BAU06_12300 or bbro:BAU06_10260 or bbro:BAU06_14780.
- N-Formyl maleamic acid + H2O <=> Formate + H+ + Maleamate in the cytosol. N-Formylmaleamic Acid Amidohydrolase (EC 3.5.1.106), encoded by bbro:BAU06_25030 or bbro:BAU06_12290 or bbro:BAU06_10305.
- 2,3-Dimethylmalate <=> Pyruvate + Propionate in the cytosol. 2,3-Dimethylmalate pyruvate-lyase (EC 4.1.3.32), encoded by pseq:AD006_17330 or sted:SPTER_39090 or amq:AMETH_3328 or bbh:BN112_2717 or diz:CT688_06965 or bsd:BLASA_3403.
- 2,5-Dihydroxypyridine + O2 => N-Formyl maleamic acid + H+ in the cytosol. 2,5-Dihydroxypyridine:Oxygen 5,6-Oxidoreductase (EC 1.13.11.9), encoded by bbro:BAU06_10300 or bbro:BAU06_25035 or bbro:BAU06_12295.
- NADP + L-Aspartate <=> NADPH + H+ + Iminoaspartate in the cytosol. L-aspartate:NADP+ oxidoreductase (deaminating) (EC 1.4.1.21), encoded by bbro:BAU06_23775.
- Iminoaspartate + Glycerone-phosphate => Quinolinate + 2 H2O + Phosphate + H+ in the cytosol. Quinolinate Synthase (EC 2.5.1.72), encoded by saga:M5M_19155.
- NAD + L-Aspartate <=> NADH + H+ + Iminoaspartate in the cytosol. L-aspartate:NAD+ oxidoreductase (deaminating) (EC 1.4.1.21), encoded by bbro:BAU06_23775.
- 2-Formylglutarate + NADH + H+ <=> (S)-2-(Hydroxymethyl)glutarate + NAD in the cytosol. (S)-2-hydroxymethylglutarate:NAD+ oxidoreductase (EC 1.1.1.291), encoded by tep:TepRe1_0398.
- Methylitaconate <=> Dimethylmaleic acid in the cytosol. Methylitaconate delta2-delta3-isomerase (EC 5.3.3.6), encoded by dku:Desku_3124.
- 2 6-Hydroxypseudooxynicotine + O2 => 2 2,6-Dihydroxypseudooxynicotine in the cytosol. 6-hydroxypseudooxynicotinemonooxygenase (EC 1.14.18.-), encoded by roa:Pd630_LPD07471.
- 2,6-Dihydroxypseudooxynicotine + H2O <=> 4-Methylaminobutyrate + 2,6-Dihydroxypyridine + H+ in the cytosol. 2,6-dihydroxypseudooxynicotinehydrolase (EC 3.7.1.-, 3.7.1.19), encoded by roa:Pd630_LPD07472 or rop:ROP_27470.
- NAD + NADPH <=> NADH + NADP in the cytosol. Nad(P)(+) Transhydrogenase (B-Specific) (EC 1.6.1.1, 1.6.1.2, 1.6.1.3), encoded by bbro:BAU06_16690 or bbro:BAU06_16685 or bbro:BAU06_16680.
- H2O + NAD => AMP + 2 H+ + Nicotinamide ribonucleotide in the cytosol. NAD diphosphatase (EC 3.6.1.22, 3.6.1.9), encoded by bbro:BAU06_01570 or vbo:CKY39_26380 or mpa:MAP_3299c.
- Nicotinamide ribonucleotide + H2O <=> Nicotinate ribonucleotide + NH3 in the cytosol. Nicotinamide-D-ribonucleotide amidohydrolase (EC 3.5.1.42), encoded by bpa:BPP2669 or bbro:BAU06_17635 or bbro:BAU06_02885 or afw:Anae109_3745.
- ATP + Nicotinate ribonucleotide => PPi + Deamido-NAD in the cytosol. Atp:Nicotinamide-Nucleotide Adenylyltransferase, Nucleus (EC 2.7.7.1, 2.7.7.18), encoded by bbro:BAU06_16820 or gdj:Gdia_1083.
- Deamido-NAD + H2O + ATP + L-Glutamine => NAD + PPi + AMP + L-Glutamate + 2 H+ in the cytosol. Nad(+) Synthase (Glutamine-Hydrolysing) (EC 6.3.5.1), encoded by bbro:BAU06_15075 or lhk:LHK_01269.
- H2O + Deamido-NAD <=> AMP + 2 H+ + Nicotinate ribonucleotide in the cytosol. Deamino-NAD+ nucleotidohydrolase (EC 3.6.1.22, 3.6.1.9), encoded by bbro:BAU06_01570 or vbo:CKY39_26380 or mpa:MAP_3299c.
- PPi + Nicotinate ribonucleotide <=> PRPP + Niacin in the cytosol. Nicotinate Phosphoribosyltransferase (EC 2.4.2.11), encoded by bbro:BAU06_07745 or aaxa:NCTC10138_01451.
- H2O + Niacin + 2 Ferricytochrome <=> 2 Ferrocytochrome + 6-Hydroxynicotinate + 2 H+ in the cytosol. nicotinate:cytochrome 6-oxidoreductase (hydroxylating) (EC 1.17.2.1), encoded by bbro:BAU06_19450 or bbro:BAU06_19685 or rpb:RPB_1669 or bbro:BAU06_19445 or bbro:BAU06_19680 or hee:hmeg3_15615.
- H2O + NADP + Niacin <=> NADPH + H+ + 6-Hydroxynicotinate in the cytosol. nicotinate:NADP+ 6-oxidoreductase (hydroxylating) (EC 1.17.1.5), encoded by dai:Desaci_2061 or upi:EJG51_001725.
- H2O + Nicotinate ribonucleotide => Nicotinate D-ribonucleoside + Phosphate in the cytosol. Nicotinate D-ribonucleotide phosphohydrolase (EC 3.1.3.5), encoded by bbro:BAU06_15150 or bbro:BAU06_01855 or hip:CGSHiEE_04680.
- ATP + Nicotinamide ribonucleotide <=> NAD + PPi in the cytosol. Atp:Nicotinamide-Nucleotide Adenylyltransferase, Nucleus (EC 2.7.7.1, 2.7.7.18), encoded by bbro:BAU06_16820 or gdj:Gdia_1083.
- H2O + Nicotinamide ribonucleotide <=> N-Ribosylnicotinamide + Phosphate in the cytosol. Nicotinamide ribonucleotide phosphohydrolase (EC 3.1.3.5), encoded by bbro:BAU06_15150 or bbro:BAU06_01855 or hip:CGSHiEE_04680.
- ATP + NAD <=> NADP + ADP + H+ in the cytosol. Rxnbwi-19.X (EC 2.7.1.23), encoded by bbro:BAU06_05880 or actn:L083_6440.